Roseibacterium-elongatum (paromita98/RECONSTRUCTION-OF-GENOME-SCALE-METABOLIC-MODEL): dZTP biosynthesis
Organism: Roseicyclus elongatus
31 reactions and 4 genes.

reaction | equation | compartment | EC | gene rule | PMID
rxn00076_c0: NAD+ phosphohydrolase | H2O + NAD => 2 H+ + AMP + Nicotinamide ribonucleotide | cytosol | 3.6.1.22 | NZ_CP004372_1_3491070_3489625 | -
rxn00107_c0: ATP:2'-deoxy-5-hydroxymethylcytidine-5'-diphosphate phosphotransferase | ATP + 2'-Deoxy-5-hydroxymethylcytidine-5'-diphosphate <=> ADP + 2'-Deoxy-5-hydroxymethylcytidine-5'-triphosphate | cytosol | 2.7.4.6 | NZ_CP004372_1_3064454_3064035 | -
rxn00117_c0: ATP:UDP phosphotransferase | ATP + UDP <=> ADP + UTP | cytosol | 2.7.4.6 | NZ_CP004372_1_3064454_3064035 | -
rxn00463_c0: Uridine triphosphate pyrophosphohydrolase | H2O + UTP => PPi + 2 H+ + UMP | cytosol | 3.6.1.9, 3.6.1.19 | - | -
rxn00121_c0: FAD nucleotidohydrolase | H2O + FAD => 2 H+ + AMP + FMN | cytosol | 3.6.1.9, 3.6.1.19 | - | -
rxn00212_c0: UDP-glucose glucophosphohydrolase | H2O + UDP-glucose => 2 H+ + UMP + Glucose-1-phosphate | cytosol | 3.6.1.9, 3.6.1.19 | - | -
rxn00237_c0: ATP:GDP phosphotransferase | ATP + GDP <=> ADP + GTP | cytosol | 2.7.4.6 | NZ_CP004372_1_3064454_3064035 | -
rxn00238_c0: ATP:nucleoside-diphosphate phosphotransferase | ATP + NDP <=> ADP + NTP | cytosol | 2.7.4.6 | NZ_CP004372_1_3064454_3064035 | -
rxn00301_c0: GTP diphosphohydrolase (diphosphate-forming) | H2O + GTP => PPi + 2 H+ + GMP | cytosol | 3.6.1.9, 3.6.1.19 | - | -
rxn00239_c0: ATP:GMP phosphotransferase | H+ + ATP + GMP <=> ADP + GDP | cytosol | 2.7.4.8 | NZ_CP004372_1_2612578_2613183 | -
rxn00359_c0: 3'-phosphoadenylyl-sulfate sulfohydrolase | H2O + 3-phosphoadenylylsulfate => 2 H+ + Adenosine 3-5-bisphosphate + Sulfate | cytosol | 3.6.1.9, 3.6.1.19 | - | -
rxn00409_c0: ATP:CDP phosphotransferase | ATP + CDP <=> ADP + CTP | cytosol | 2.7.4.6 | NZ_CP004372_1_3064454_3064035 | -
rxn00515_c0: ATP:IDP phosphotransferase | ATP + IDP <=> ADP + ITP | cytosol | 2.7.4.6 | NZ_CP004372_1_3064454_3064035 | -
rxn00514_c0: Inosine 5'-triphosphate pyrophosphohydrolase | H2O + ITP => PPi + 2 H+ + IMP | cytosol | 3.6.1.9, 3.6.1.19 | - | -
rxn00800_c0: N6-(1,2-dicarboxyethyl)AMP AMP-lyase (fumarate-forming) | Adenylosuccinate <=> AMP + Fumarate | cytosol | 4.3.2.2 | NZ_CP004372_1_3155580_3156869 | -
rxn03136_c0: 1-(5'-Phosphoribosyl)-5-amino-4-(N-succinocarboxamide)-imidazole AMP-lyase | SAICAR <=> H+ + Fumarate + AICAR | cytosol | 4.3.2.2 | NZ_CP004372_1_3155580_3156869 | -
rxn00839_c0: ATP:dADP phosphotransferase | ATP + dADP <=> ADP + dATP | cytosol | 2.7.4.6 | NZ_CP004372_1_3064454_3064035 | -
rxn01512_c0: ATP:dTDP phosphotransferase | ATP + dTDP <=> ADP + TTP | cytosol | 2.7.4.6 | NZ_CP004372_1_3064454_3064035 | -
rxn01673_c0: ATP:dCDP phosphotransferase | ATP + dCDP <=> ADP + dCTP | cytosol | 2.7.4.6 | NZ_CP004372_1_3064454_3064035 | -
rxn01678_c0: ATP:dUDP phosphotransferase | ATP + dUDP <=> ADP + dUTP | cytosol | 2.7.4.6 | NZ_CP004372_1_3064454_3064035 | -
rxn01519_c0: dUTP nucleotidohydrolase | H2O + dUTP => PPi + 2 H+ + dUMP | cytosol | 3.6.1.9, 3.6.1.19 | - | -
rxn01962_c0: XTP pyrophosphohydrolase | H2O + XTP => PPi + 2 H+ + XMP | cytosol | 3.6.1.9, 3.6.1.19 | - | -
rxn02154_c0: Deamino-NAD+ nucleotidohydrolase | H2O + Deamido-NAD => 2 H+ + AMP + Nicotinate ribonucleotide | cytosol | 3.6.1.22 | NZ_CP004372_1_3491070_3489625 | -
rxn02176_c0: Dephospho-CoA nucleotidohydrolase | H2O + Dephospho-CoA => 2 H+ + AMP + Phosphopantetheine | cytosol | 3.6.1.9, 3.6.1.19 | - | -
rxn02517_c0: ATP:dIDP phosphotransferase | ATP + dIDP <=> ADP + dITP | cytosol | 2.7.4.6 | NZ_CP004372_1_3064454_3064035 | -
rxn02518_c0: 2'-Deoxyinosine-5'-triphosphate pyrophosphohydrolase | H2O + dITP => PPi + 2 H+ + dIMP | cytosol | 3.6.1.9, 3.6.1.19 | - | -
rxn05763_c0: Dinucleotide nucleotidohydrolase | H2O + Dinucleotide => 2 Mononucleotide | cytosol | 3.6.1.9, 3.6.1.19 | - | -
rxn11771_c0: inosine triphosphate pyrophosphatase | H2O + 6-Thioinosine-5'-triphosphate => PPi + H+ + 6-Thioinosine 5'-monophosphate | cytosol | 3.6.1.9, 3.6.1.19 | - | -
rxn01351_c0: 2'-Deoxyguanosine 5'-triphosphate diphosphohydrolase | H2O + dGTP => PPi + 2 H+ + dGMP | cytosol | 3.6.1.9, 3.6.1.19 | - | -
rxn01509_c0: ATP:(d)GMP phosphotransferase | H+ + ATP + dGMP <=> ADP + dGDP | cytosol | 2.7.4.8 | NZ_CP004372_1_2612578_2613183 | -
rxn01353_c0: ATP:dGDP phosphotransferase | ATP + dGDP <=> ADP + dGTP | cytosol | 2.7.4.6 | NZ_CP004372_1_3064454_3064035 | -

Genes: NZ_CP004372_1_3491070_3489625, NZ_CP004372_1_3064454_3064035, NZ_CP004372_1_2612578_2613183, NZ_CP004372_1_3155580_3156869